Folate Metabolism in an organism or community that the file does not name
Subsystem of ModelinRefCondition_pre6a (SystemsBioinformatics/cbmpy), a genome-scale metabolic model of an organism or community that the file does not name. It holds 12 reactions.
The model file names no subsystems; reactions are grouped by the subsystem or pathway that their identifiers have in BiGG, VMH, KEGG or MetaCyc, so a group may be only a fragment of its pathway.

1. 2-amino-4-hydroxy-6-hydroxymethyldihydropteridine diphosphokinase (HPPK)
   ATP + 2-Amino-4-hydroxy-6-hydroxymethyl-7,8-dihydropteridine -> H+ + AMP + 2-Amino-4-hydroxy-6-hydroxymethyl-7,8-dihydropteridine diphosphate  (cytosol)

2. dihydropteroate synthase (FOLD3), EC 2.5.1.15
   2-Amino-4-hydroxy-6-hydroxymethyl-7,8-dihydropteridine diphosphate + 4-Aminobenzoate -> Diphosphate + Dihydropteroate  (cytosol)

3. aminomethyltransferase (FOMETR)
   H+ + 5-Formyltetrahydrofolate <-> H2O + 5,10-Methenyltetrahydrofolate  (cytosol)

4. methenyltetrahydrofolate cyclohydrolase (MTHFC), EC 1.5.1.15, 3.5.4.9
   H2O + 5,10-Methenyltetrahydrofolate <-> H+ + 10-Formyltetrahydrofolate  (cytosol)

5. formyltetrahydrofolate deformylase (FTHFD), EC 3.5.1.10
   H2O + 10-Formyltetrahydrofolate -> H+ + 5,6,7,8-Tetrahydrofolate + Formate  (cytosol)

6. formate-tetrahydrofolate ligase (FTHFLi), EC 6.3.4.3
   ATP + 5,6,7,8-Tetrahydrofolate + Formate -> ADP + Phosphate + 10-Formyltetrahydrofolate  (cytosol)

7. Glycine Cleavage System (GLYCL), EC 1.4.4.2, 1.8.1.4, 2.1.2.10
   NAD+ + 5,6,7,8-Tetrahydrofolate + Glycine -> NADH + CO2 + Ammonium + 5,10-Methylenetetrahydrofolate  (cytosol)

8. 5,10-methylenetetrahydrofolate reductase (NADH) (MTHFR2), EC 1.5.1.20
   2 H+ + NADH + 5,10-Methylenetetrahydrofolate -> NAD+ + 5-Methyltetrahydrofolate  (cytosol)

9. methylenetetrahydrofolate dehydrogenase (NADP) (MTHFD), EC 1.5.1.5
   NADP+ + 5,10-Methylenetetrahydrofolate -> NADPH + 5,10-Methenyltetrahydrofolate  (cytosol)

10. methylenetetrahydrofolate dehydrogenase (NAD) (MTHFD2i), EC 1.5.1.15
   NAD+ + 5,10-Methylenetetrahydrofolate -> NADH + 5,10-Methenyltetrahydrofolate  (cytosol)

11. Tetrahydrofolate_L-glutamate gamma-ligase (ADP-forming) (THFGLUS), EC 6.3.2.17
   ATP + L-Glutamate + 5,6,7,8-Tetrahydrofolate <-> ADP + H+ + Phosphate + Tetrahydrofolyl-[Glu](2)  (cytosol)

12. Glycolaldehyde dehydrogenase (GCALDD), EC 1.2.1.21
   NAD+ + H2O + Glycolaldehyde -> 2 H+ + NADH + Glycolate  (cytosol)